BLOOD GROUP SYNTHESIS in an organism or community that the file does not name
Subsystem of AUG25_reduced_model_CF_ZeLa_P4_Bio148 (LewisLabUCSD/iCHO3K), a genome-scale metabolic model of an organism or community that the file does not name. It holds 6 reactions and 13 genes.

1. UDP-GlcNAc:betaGal beta-1,3-N-acetylglucosaminyltransferase 5
   udp-n-acetyl-d-glucosamine + galactosyl glucosyl ceramide => H+ + udp c9h11n2o12p2 + n-acetyl-beta-d-glucosaminyl-(1->3)-beta-d-galactosyl-(1->4)-beta-d-glucosylceramide  (Golgi apparatus)
   Genes: B3gnt5

2. UDP-GlcNAc:betaGal beta-1,3-N-acetylglucosaminyltransferase 3, Golgi apparatus
   udpgalactose + n-acetyl-beta-d-glucosaminyl-(1->3)-beta-d-galactosyl-(1->4)-beta-d-glucosylceramide => H+ + udp c9h11n2o12p2 + lactoneotetraosylceramide  (Golgi apparatus)
   Genes: B4galt1 or B4galt2 or B4galt3 or B4galt4 or B3gnt3

3. UDP-GlcNAc:betaGal beta-1,3-N-acetylglucosaminyltransferase 1
   lactoneotetraosylceramide + udp-n-acetyl-d-glucosamine => H+ + udp c9h11n2o12p2 + nlc5cer  (Golgi apparatus)
   Genes: B3gnt2 or B3gnt4 or B3gnt3

4. UDP-GlcNAc:betaGal beta-1,3-N-acetylglucosaminyltransferase 3, Golgi apparatus
   udpgalactose + nlc5cer => H+ + udp c9h11n2o12p2 + nLc6Cer  (Golgi apparatus)
   Genes: B4galt1 or B4galt3 or B4galt4 or B3gnt3

5. Galactoside 2-alpha-L-fucosyltransferase 1
   nLc6Cer + gdp-l-fucose => H+ + vi2fuc-nlc6 + gdp c10h12n5o11p2  (Golgi apparatus)
   Genes: Fut1 or Fut2 or Fut10 or Fut11

6. ABO blood group (transferase A, alpha 1-3-N-acetylgalactosaminyltransferase; transferase B, alpha 1-3-galactosyltransferase)
   udpgalactose + vi2fuc-nlc6 => H+ + udp c9h11n2o12p2 + (gal)4 (glc)1 (glcnac)2 (lfuc)1 (cer)1 (14)  (Golgi apparatus)
   Genes: Abo